Nucleotide interconversion in an organism or community that the file does not name
Subsystem of mut-medium (babakml/FBA_perturbation), a genome-scale metabolic model of an organism or community that the file does not name. It holds 3 reactions and 2 genes.
The model file names no subsystems; reactions are grouped by the subsystem or pathway that their identifiers have in BiGG, VMH, KEGG or MetaCyc, so a group may be only a fragment of its pathway.

1. cytidine kinase (ITP) (CYTDK3), EC 2.7.1.48
   ITP + Cytidine => IDP + H+ + CMP  (cytosol)
   Genes: EF0825

2. uridylate kinase (dUMP) (URIDK2), EC 2.7.4.22
   DUMP + ATP => ADP + DUDP  (cytosol)
   Genes: EF2396

3. uridylate kinase (UMP) (URIDK1), EC 2.7.4.22
   UMP + ATP => UDP + ADP  (cytosol)
   Genes: EF2396

Genes: EF0825, EF2396